Glyoxylate Metabolism in an organism or community that the file does not name
Subsystem of draft (petemeng/metagenomics-best-practices), a genome-scale metabolic model of an organism or community that the file does not name. It holds 4 reactions and 2 genes.
The model file names no subsystems; reactions are grouped by the subsystem or pathway that their identifiers have in BiGG, VMH, KEGG or MetaCyc, so a group may be only a fragment of its pathway.

- L 4 Hydroxyglutamate semialdehyde + H2O + NAD+ <=> L erythro 4 Hydroxyglutamate + 2 H+ + NADH in the cytosol. 4HGLSD (EC 1.2.1.88), no gene assigned. Rhea 31243, 31244; KEGG R05051; MetaNetX MNXR95015.
- Dehydroglycine + H2O + H+ => Glyoxylate + Ammonium in the cytosol. Dehydroglycine Hydratase, spontaneous (no gene).
- Glyoxylate + H+ + NADH => Glycolate + NAD+ in the cytosol. Glycolate dehydrogenase (NAD) (EC 1.1.1.26, 1.1.1.29, 1.1.1.79), encoded by SGB_006__k141_3735_2. Rhea 18229, 18230; KEGG R00717; MetaNetX MNXR100331.
- ATP + (R)-Glycerate => 3-Phospho-D-glycerate + ADP + H+ in the cytosol. Glycerate kinase (EC 2.7.1.31), encoded by SGB_006__k141_11776_4. Rhea 23516, 23517; KEGG R01514; MetaNetX MNXR100328.

Genes: SGB_006__k141_11776_4, SGB_006__k141_3735_2